856.21 (emmamglass/PATHGENN): Terpenoid backbone biosynthesis
Organism: Fusobacterium varium
11 reactions and 11 genes.
The model file names no subsystems; reactions are grouped by the subsystem or pathway that their identifiers have in BiGG, VMH, KEGG or MetaCyc, so a group may be only a fragment of its pathway.
Gene identifiers with a prefix, such as fva:FV113G1_34220, appear to be sequence matches in KEGG and can belong to other species.

reaction | equation | compartment | EC | gene rule | PMID
1-Deoxy-D-xylulose-5-phosphate isomeroreductase | 2-C-methyl-D-erythritol4-phosphate + NADP ⇌ NADPH + H+ + 1-deoxy-D-xylulose5-phosphate | cytosol | 1.1.1.267 | fva:FV113G1_34220 | -
2-C-methyl-D-erythritol 2,4-cyclodiphosphate synthase | 2-C-methyl-D-erythritol2-4-cyclodiphosphate + CMP → 2-phospho-4--cytidine5-diphospho-2-C-methyl-D-erythritol | cytosol | 4.6.1.12 | fva:FV113G1_02920 | -
Cdp-Me Kinase | 4--cytidine5-diphospho-2-C-methyl-D-erythritol + ATP ⇌ ADP + H+ + 2-phospho-4--cytidine5-diphospho-2-C-methyl-D-erythritol | cytosol | 2.7.1.148 | fva:FV113G1_35400 | -
(E)-4-hydroxy-3-methylbut-2-en-1-yl-diphosphate:oxidized ferredoxin | 2 H+ + 2-C-methyl-D-erythritol2-4-cyclodiphosphate + 2 Reducedferredoxin ⇌ H2O + 1-Hydroxy-2-methyl-2-butenyl 4-diphosphate + 2 Oxidizedferredoxin | cytosol | 1.17.7.1 | ful:C4N20_03615 | -
(E)-4-hydroxy-3-methylbut-2-en-1-yl diphosphate reductase | 1-Hydroxy-2-methyl-2-butenyl 4-diphosphate + NADH + H+ → H2O + NAD + DMAPP | cytosol | 1.17.1.2 | fva:FV113G1_04040 or piv:NCTC13079_00754 or tfr:BR63_04245 | -
(2E,6E)-farnesyl diphosphate synthetase | DMAPP + Isopentenyldiphosphate → PPi + H+ + Geranyldiphosphate | cytosol | 2.5.1.1 | fva:FV113G1_05480 | -
(2E,6E)-farnesyl diphosphate synthase | Geranyldiphosphate + Isopentenyldiphosphate → PPi + H+ + Farnesyldiphosphate | cytosol | 2.5.1.10 | fva:FV113G1_05480 | -
Heppp Synthase | 4 Isopentenyldiphosphate + Farnesyldiphosphate → all-trans-Heptaprenyl diphosphate + 4 PPi + 4 H+ | cytosol | 2.5.1.30 | fva:FV113G1_34040 or sth:STH903 | -
Trans,Trans-Farnesyl-Diphosphate:Isopentenyl-Diphosphate Farnesyltranstransferase | Isopentenyldiphosphate + Farnesyldiphosphate → Geranylgeranyl diphosphate + PPi + H+ | cytosol | 2.5.1.29 | fva:FV113G1_05480 | -
(E)-4-hydroxy-3-methylbut-2-en-1-yl diphosphate reductase | NADPH + H+ + 1-Hydroxy-2-methyl-2-butenyl 4-diphosphate → H2O + NADP + Isopentenyldiphosphate | cytosol | 1.17.1.2 | fva:FV113G1_04040 or piv:NCTC13079_00754 or tfr:BR63_04245 | -
Di-Trans,Poly-Cis-Decaprenyl-Diphosphate:Isopentenyl-Diphosphate | trans,trans,cis-Geranylgeranyl diphosphate + 7 Isopentenyldiphosphate → 7 PPi + 7 H+ + Bactoprenyl diphosphate | cytosol | 2.5.1.31 | fva:FV113G1_34240 | -